# Selenocompound metabolism - Methanobrevibacter sp. AbM4
KEGG pathway meb00450
Organism: Methanobrevibacter sp. AbM4 (Prokaryotes > Archaea > Methanobacteriota > Methanobrevibacter)
Derived from the reference map by orthology, which does not show that the pathway is active here.
Class: Metabolism > Metabolism of other amino acids

Reactions
L-Seryl-tRNA(Sec) + Selenophosphoric acid => L-Selenocysteinyl-tRNA(Sec). L-Seryl-tRNA(Sec) + Selenophosphoric acid <=> L-Selenocysteinyl-tRNA(Sec) + Orthophosphate (R08219, EC 2.9.1.1). Catalysed by L-seryl-tRNA(Ser) seleniumtransferase: Abm4_1282.
L-Selenocystathionine => Selenohomocysteine. L-Selenocystathionine + H2O <=> Selenohomocysteine + Ammonia + Pyruvate (R04941, EC 4.4.1.13). Catalysed by cysteine-S-conjugate beta-lyase: Abm4_0836.
Selenohomocysteine => L-Selenomethionine. Selenohomocysteine + 5-Methyltetrahydropteroyltri-L-glutamate <=> L-Selenomethionine + Tetrahydropteroyltri-L-glutamate (R09365, EC 2.1.1.14). Catalysed by 5-methyltetrahydropteroyltriglutamate--homocysteine methyltransferase: metE (Abm4_0610).
L-Selenomethionine => Selenomethionyl-tRNA(Met). ATP + L-Selenomethionine + tRNA(Met) <=> AMP + Diphosphate + Selenomethionyl-tRNA(Met) (R04773, EC 6.1.1.10). Catalysed by methionyl-tRNA synthetase: metG (Abm4_0643).
Selenite => Hydrogen selenide. Hydrogen selenide + 3 NADP+ + 3 H2O <=> Selenite + 3 NADPH + 5 H+ (R03596, EC 1.8.1.9). Catalysed by thioredoxin reductase (NADPH): trxB (Abm4_0791).
Methylselenic acid => Methaneselenol. 2 NADPH + 2 H+ + Methylselenic acid <=> 2 NADP+ + 2 H2O + Methaneselenol (R09372, EC 1.8.1.9). Catalysed by thioredoxin reductase (NADPH): trxB.
